L-lysine degradation VI in Diaphorobacter nitroreducens
Subsystem of Diaphorobacter-nitroreducens (paromita98/RECONSTRUCTION-OF-GENOME-SCALE-METABOLIC-MODEL), a genome-scale metabolic model of Diaphorobacter nitroreducens. It holds 4 reactions and 1 gene.

1. L-Lysine:2-oxoglutarate 6-aminotransferase, EC 2.6.1.36
   2-Oxoglutarate + L-Lysine <-> L-Glutamate + 2-Aminoadipate 6-semialdehyde  (cytosol)

2. L-2-Aminoadipate-6-semialdehyde:NAD+ 6-oxidoreductase, EC 1.2.1.31
   H2O + NAD + 2-Aminoadipate 6-semialdehyde <-> 2 H+ + NADH + L-2-Aminoadipate  (cytosol)
   Genes: NZ_CP016278_1_1939452_1929874

3. L-2-Aminoadipate-6-semialdehyde:NADP+ 6-oxidoreductase, EC 1.2.1.31
   H2O + NADP + 2-Aminoadipate 6-semialdehyde <-> 2 H+ + NADPH + L-2-Aminoadipate  (cytosol)
   Genes: NZ_CP016278_1_1939452_1929874

4. L-2-Aminoadipate-6-semialdehyde:NAD(P)+ 6-oxidoreductase, EC 1.2.1.31
   PPi + alpha-Aminoadipoyl-C6-AMP -> ATP + L-2-Aminoadipate  (cytosol)
   Genes: NZ_CP016278_1_1939452_1929874